Purine metabolism in Firmicutes bacterium CAG:124 (metagenomic species pangenome msp_0205)
Subsystem of Gut microbiome atlas model msp_0205, a genome-scale metabolic model of Firmicutes bacterium CAG:124 (metagenomic species pangenome msp_0205). It holds 72 reactions.
The model file names no subsystems; reactions are grouped by the subsystem or pathway that their identifiers have in BiGG, VMH, KEGG or MetaCyc, so a group may be only a fragment of its pathway.

1. ATP phosphohydrolase (protein-secreting) (rxn00062), EC 3.6.1.3, 3.6.1.5, 3.6.1.8, 3.6.1.15, 3.6.3.1, 3.6.3.2, 3.6.3.3, 3.6.3.4, 3.6.3.5, 3.6.3.6, 3.6.3.7, 3.6.3.8, 3.6.3.9, 3.6.3.10, 3.6.3.11, 3.6.3.12, 3.6.3.14, 3.6.3.15, 3.6.3.16, 3.6.3.17, 3.6.3.18, 3.6.3.19, 3.6.3.20, 3.6.3.21, 3.6.3.22, 3.6.3.23, 3.6.3.24, 3.6.3.25, 3.6.3.26, 3.6.3.27, 3.6.3.28, 3.6.3.29, 3.6.3.30, 3.6.3.31, 3.6.3.32, 3.6.3.33, 3.6.3.34, 3.6.3.35, 3.6.3.36, 3.6.3.37, 3.6.3.38, 3.6.3.39, 3.6.3.40, 3.6.3.41, 3.6.3.42, 3.6.3.43, 3.6.3.44, 3.6.3.46, 3.6.3.47, 3.6.3.48, 3.6.3.49, 3.6.3.50, 3.6.3.51, 3.6.3.52, 3.6.3.53, 3.6.4.1, 3.6.4.2, 3.6.4.3, 3.6.4.4, 3.6.4.5, 3.6.4.6, 3.6.4.7, 3.6.4.8, 3.6.4.9, 3.6.4.10, 3.6.4.11, 3.6.1.-
   H2O + ATP => ADP + Phosphate + H+  (cytosol)

2. ATP pyrophosphohydrolase (rxn00063), EC 3.6.1.8
   H2O + ATP => PPi + AMP  (cytosol)

3. ATP pyrophosphate-lyase (cyclizing) (rxn00065), EC 4.6.1.1
   ATP => PPi + cAMP  (cytosol)

4. ATP:AMP phosphotransferase (rxn00097), EC 2.7.4.3
   ATP + AMP <=> 2 ADP  (cytosol)

5. ATP:carbamate phosphotransferase (rxn00114), EC 2.7.2.2
   ATP + CO2 + NH3 <=> ADP + H+ + Carbamoylphosphate  (cytosol)

6. AMP phosphoribohydrolase (rxn00131), EC 3.2.2.4
   H2O + AMP <=> ribose-5-phosphate + Adenine  (cytosol)

7. AMP:pyrophosphate phosphoribosyltransferase (rxn00139), EC 2.4.2.7, 2.4.2.8
   PRPP + Adenine => PPi + AMP  (cytosol)

8. Adenine aminohydrolase (rxn00926), EC 3.5.4.2
   H2O + H+ + Adenine => NH3 + HYXN  (cytosol)

9. IMP:pyrophosphate phosphoribosyltransferase (rxn00836), EC 2.4.2.8
   PRPP + HYXN => PPi + IMP  (cytosol)

10. Inosine 5'-monophosphate phosphohydrolase (rxn00831), EC 3.1.3.5, 3.1.3.5
   H2O + IMP => Phosphate + H+ + Inosine  (cytosol)

11. Inosine ribohydrolase (rxn01299), EC 3.2.2.1, 3.2.2.2, 3.2.2.8
   H2O + Inosine <=> D-Ribose + HYXN  (cytosol)

12. Adenosine ribohydrolase (rxn00927), EC 3.2.2.1, 3.2.2.7, 3.2.2.8
   H2O + Adenosine <=> D-Ribose + Adenine  (cytosol)

13. Guanosine ribohydrolase (rxn01226), EC 3.2.2.1, 3.2.2.8
   H2O + Guanosine <=> D-Ribose + Guanine  (cytosol)

14. Xanthosine ribohydrolase (rxn01545), EC 3.2.2.1, 3.2.2.8
   H2O + Xanthosine <=> D-Ribose + XAN  (cytosol)

15. Xanthine:NAD+ oxidoreductase (rxn01297), EC 1.17.1.4, 1.1.1.204
   H2O + NAD + HYXN <=> NADH + H+ + XAN  (cytosol)

16. xanthine:NAD+ oxidoreductase (rxn01522), EC 1.17.1.4, 1.1.1.204
   H2O + NAD + XAN => NADH + H+ + Urate  (cytosol)

17. XMP:pyrophosphate phosphoribosyltransferase (rxn01544), EC 2.4.2.22, 2.4.2.8
   PRPP + XAN => PPi + XMP  (cytosol)

18. IMP:NAD+ oxidoreductase (rxn00834), EC 1.1.1.205
   H2O + NAD + IMP <=> NADH + H+ + XMP  (cytosol)

19. Xanthosine-5'-phosphate:ammonia ligase (AMP-forming) (rxn00916), EC 6.3.4.1, 6.3.5.2
   ATP + NH3 + XMP <=> PPi + AMP + H+ + GMP  (cytosol)

20. ATP:(d)GMP phosphotransferase (rxn00239), EC 2.7.4.8
   ATP + GMP <=> ADP + GDP  (cytosol)

21. Guanosine 5'-monophosphate phosphohydrolase (rxn00913), EC 3.1.3.5, 3.1.3.5
   H2O + GMP => Phosphate + H+ + Guanosine  (cytosol)

22. guanosine:orthophosphate ribosyltransferase (rxn01548), EC 2.4.2.1, 2.4.2.15
   Phosphate + H+ + Guanosine <=> Guanine + Ribose 1-phosphate  (cytosol)

23. GMP:pyrophosphate phosphoribosyltransferase (rxn00915), EC 2.4.2.7, 2.4.2.8, 2.4.2.22
   PRPP + Guanine => PPi + GMP  (cytosol)

24. Guanine aminohydrolase (rxn01225), EC 3.5.4.3
   H2O + H+ + Guanine => NH3 + XAN  (cytosol)

25. Xanthosine:orthophosphate ribosyltransferase (rxn01649), EC 2.4.2.1
   Phosphate + H+ + Xanthosine <=> XAN + Ribose 1-phosphate  (cytosol)

26. Adenosine:orthophosphate ribosyltransferase (rxn01138), EC 2.4.2.1
   Phosphate + H+ + Adenosine <=> Adenine + Ribose 1-phosphate  (cytosol)

27. Deoxyadenosine:orthophosphate ribosyltransferase (rxn01859), EC 2.4.2.1, 2.4.2.4
   Phosphate + H+ + Deoxyadenosine <=> Adenine + deoxyribose-1-phosphate  (cytosol)

28. Deoxyguanosine:orthophosphate ribosyltransferase (rxn01446), EC 2.4.2.1, 2.4.2.4
   Phosphate + H+ + Deoxyguanosine <=> Guanine + deoxyribose-1-phosphate  (cytosol)

29. Deoxyinosine:orthophosphate ribosyltransferase (rxn01985), EC 2.4.2.1, 2.4.2.4
   Phosphate + H+ + Deoxyinosine <=> HYXN + deoxyribose-1-phosphate  (cytosol)

30. inosine:orthophosphate ribosyltransferase (rxn01358), EC 2.4.2.1, 2.4.2.15
   Phosphate + H+ + Inosine <=> HYXN + Ribose 1-phosphate  (cytosol)

31. Xanthosine-5'-phosphate:L-glutamine amido-ligase (AMP-forming) (rxn00917), EC 6.3.5.2
   H2O + ATP + L-Glutamine + XMP => PPi + AMP + L-Glutamate + H+ + GMP  (cytosol)

32. Xanthosine 5'-phosphate phosphohydrolase (rxn01961), EC 3.1.3.5, 3.1.3.5
   H2O + XMP => Phosphate + H+ + Xanthosine  (cytosol)

33. IMP:L-aspartate ligase (GDP-forming) (rxn00838), EC 6.3.4.4
   GTP + L-Aspartate + IMP <=> Phosphate + GDP + 2 H+ + Adenylosuccinate  (cytosol)

34. N6-(1,2-Dicarboxyethyl)AMP AMP-lyase (rxn00800), EC 4.3.2.2
   Adenylosuccinate <=> AMP + Fumarate  (cytosol)

35. 1-(5'-Phosphoribosyl)-5-amino-4-(N-succinocarboxamide)-imidazole (rxn03136), EC 4.3.2.2
   SAICAR <=> Fumarate + AICAR  (cytosol)

36. Adenosine 5'-monophosphate phosphohydrolase (rxn00132), EC 3.1.3.5, 3.1.3.5
   H2O + AMP => Phosphate + H+ + Adenosine  (cytosol)

37. ATP:adenosine 5'-phosphotransferase (rxn00134), EC 2.7.1.20, 2.7.1.74
   ATP + Adenosine => ADP + AMP  (cytosol)

38. Adenosine aminohydrolase (rxn01137), EC 3.5.4.4
   H2O + H+ + Adenosine => NH3 + Inosine  (cytosol)

39. P1,P3-Bis(5'-adenosyl) triphosphate adenylohydrolase (rxn00136), EC 3.6.1.29
   H2O + ApppA => ADP + AMP  (cytosol)

40. Guanosine 5'-triphosphate pyrophosphohydrolase (rxn00301), EC 3.6.1.8, 3.6.1.19
   H2O + GTP => PPi + GMP  (cytosol)

41. ATP:GTP 3'-pyrophosphotransferase (rxn00303), EC 2.7.6.5
   ATP + GTP => AMP + Guanosine 5'-triphosphate,3'-diphosphate  (cytosol)

42. GTP:pyruvate O2-phosphotransferase (rxn00304), EC 2.7.1.40
   GDP + Phosphoenolpyruvate => Pyruvate + GTP  (cytosol)

43. GTP pyrophosphate-lyase (cyclizing) (rxn00307), EC 4.6.1.1, 4.6.1.2
   GTP => PPi + cGMP  (cytosol)

44. 3'-Phosphoadenylylsulfate nucleotidohydrolase (rxn00359), EC 3.6.1.9, 3.6.2.2
   H2O + 3-phosphoadenylylsulfate => Adenosine 3-5-bisphosphate + Sulfate + H+  (cytosol)

45. Inosine 5'-triphosphate pyrophosphohydrolase (rxn00514), EC 3.6.1.8, 3.6.1.19
   H2O + ITP => PPi + IMP  (cytosol)

46. ADPribose ribophosphohydrolase (rxn00775), EC 3.6.1.13
   H2O + ADPribose => AMP + ribose-5-phosphate  (cytosol)

47. 5-Phosphoribosylamine:pyrophosphate phosphoribosyltransferase (rxn00790), EC 2.4.2.14
   H2O + L-Glutamine + PRPP => PPi + L-Glutamate + 5-Phosphoribosylamine  (cytosol)

48. 5-Phospho-D-ribosylamine:glycine ligase (ADP-forming) (rxn02895), EC 6.3.4.13
   ATP + Glycine + 5-Phosphoribosylamine => ADP + Phosphate + H+ + GAR  (cytosol)

49. 10-Formyltetrahydrofolate:5'-phosphoribosylglycinamide (rxn03004), EC 2.1.2.2
   10-Formyltetrahydrofolate + GAR => H+ + Tetrahydrofolate + N-Formyl-GAR  (cytosol)

50. 5'-Phosphoribosylformylglycinamide:L-glutamine amido-ligase (rxn03084), EC 6.3.5.3
   H2O + ATP + L-Glutamine + N-Formyl-GAR => ADP + Phosphate + L-Glutamate + H+ + 5'-Phosphoribosylformylglycinamidine  (cytosol)

51. 2-(Formamido)-N1-(5-phosphoribosyl)acetamidine cyclo-ligase (rxn02937), EC 6.3.3.1
   ATP + 5'-Phosphoribosylformylglycinamidine <=> ADP + Phosphate + H+ + AIR  (cytosol)

52. Deoxyadenosine aminohydrolase (rxn01858), EC 3.5.4.4
   H2O + H+ + Deoxyadenosine => NH3 + Deoxyinosine  (cytosol)

53. XTP pyrophosphohydrolase (rxn01962), EC 3.6.1.19
   H2O + XTP => PPi + XMP  (cytosol)

54. 2'-Deoxyinosine-5'-triphosphate pyrophosphohydrolase (rxn02518), EC 3.6.1.19
   H2O + dITP => PPi + dIMP  (cytosol)

55. 2',3'-Cyclic AMP 3'-nucleotidohydrolase (rxn02521), EC 3.1.4.16
   H2O + 2',3'-Cyclic AMP => 3'-AMP  (cytosol)

56. 3'-Adenosine monophosphate phosphohydrolase (rxn01139), EC 3.1.3.6
   H2O + 3'-AMP => Phosphate + H+ + Adenosine  (cytosol)

57. 1-(5'-Phosphoribosyl)-5-amino-4-imidazolecarboxamide:pyrophosphate (rxn03039), EC 2.4.2.7
   PRPP + 5-Amino-4-imidazolecarboxyamide => PPi + AICAR  (cytosol)

58. 1-(5-Phosphoribosyl)-5-amino-4-carboxyimidazole:L-aspartate ligase (rxn03147), EC 6.3.2.6
   ATP + L-Aspartate + 5'-Phosphoribosyl-4-carboxy-5-aminoimidazole => ADP + Phosphate + 2 H+ + SAICAR  (cytosol)

59. 2',3'-Cyclic GMP 3'-nucleotidohydrolase (rxn03483), EC 3.1.4.16
   H2O + 2',3'-Cyclic GMP => Gp  (cytosol)

60. Guanosine 3'-phosphate phosphohydrolase (rxn01549), EC 3.1.3.6
   H2O + Gp => Phosphate + H+ + Guanosine  (cytosol)

61. Ureidoglycine aminohydrolase (rxn03842), EC 3.5.3.9
   H2O + Ureidoglycine <=> NH3 + Ureidoglycolate  (cytosol)

62. (-)-Ureidoglycolate urea-lyase (rxn00562), EC 4.3.2.3
   Ureidoglycolate => Glyoxalate + Urea  (cytosol)

63. Urea amidohydrolase (rxn00101), EC 3.5.1.5
   H2O + 2 H+ + Urea => CO2 + 2 NH3  (cytosol)

64. (S)-Ureidoglycolate:NADP+ oxidoreductase (rxn02103), EC 1.1.1.154
   NADP + Ureidoglycolate <=> NADPH + H+ + Oxalurate  (cytosol)

65. (S)-Ureidoglycolate:NAD+ oxidoreductase (rxn02102), EC 1.1.1.154
   NADH + H+ + Oxalurate => NAD + Ureidoglycolate  (cytosol)

66. Ribonucleotide reductase: GDP (rxn05233), EC 1.17.4.1
   GDP + trdrd => H2O + dGDP + trdox  (cytosol)

67. dATP:pyruvate O2-phosphotransferase (rxn01354), EC 2.7.1.40
   Phosphoenolpyruvate + dGDP => Pyruvate + dGTP  (cytosol)

68. 2'-Deoxyguanosine 5'-triphosphate pyrophosphohydrolase (rxn01351), EC 3.6.1.19
   H2O + dGTP => PPi + dGMP  (cytosol)

69. 2'-Deoxyguanosine 5'-monophosphate phosphohydrolase (rxn01445), EC 3.1.3.5, 3.1.3.5
   H2O + dGMP => Phosphate + H+ + Deoxyguanosine  (cytosol)

70. dGTP triphosphohydrolase (rxn01352), EC 3.1.5.1
   H+ + Deoxyguanosine + Triphosphate => H2O + dGTP  (cytosol)

71. ATP:(d)GMP phosphotransferase (rxn01509), EC 2.7.4.12, 2.7.4.8
   ATP + dGMP <=> ADP + dGDP  (cytosol)

72. Ribonucleotide reductase: GTP (rxn05234), EC 1.17.4.2
   GTP + trdrd => H2O + dGTP + trdox  (cytosol)